Lactobacillus parabrevis ATCC 53295 (Tjmoutinho/Lactobacillus): Amino sugar and nucleotide sugar metabolism
Organism: Levilactobacillus parabrevis ATCC 53295
15 reactions and 15 genes.
The model file names no subsystems; reactions are grouped by the subsystem or pathway that their identifiers have in BiGG, VMH, KEGG or MetaCyc, so a group may be only a fragment of its pathway.

1. N-Acetylneuraminate pyruvate-lyase (N-acetyl-D-mannosamine-forming), EC 2.7.1.59, 4.1.3.3, 4.2.1.66
   Neu5Ac ⇌ Pyruvate + N-Acetyl-D-mannosamine  (cytosol)
   Genes: 1267003_._3_._peg_._82 or 1267003_._3_._peg_._82

2. CDP-3,6-dideoxy-D-glucose 2-epimerase, EC 5.1.3.10
   CDPparatose ⇌ CDPtyvelose  (cytosol)
   Genes: 1267003_._3_._peg_._311 or 1267003_._3_._peg_._845

3. N-Acetyl-D-glucosamine 1-phosphate 1,6-phosphomutase, EC 5.4.2.3
   N-Acetyl-D-glucosamine 6-phosphate ⇌ N-Acetyl-D-glucosamine1-phosphate  (cytosol)
   Genes: 1267003_._3_._peg_._294 or 1267003_._3_._peg_._979

4. UTP:N-acetyl-alpha-D-glucosamine-1-phosphate uridylyltransferase, EC 2.7.7.23
   UTP + N-Acetyl-D-glucosamine1-phosphate ⇌ PPi + UDP-N-acetylglucosamine  (cytosol)
   Genes: 1267003_._3_._peg_._1313 and 1267003_._3_._peg_._1313

5. UDP-N-acetyl-D-glucosamine 2-epimerase, EC 3.2.1.183, 5.1.3.14
   H2O + UDP-N-acetylglucosamine → UDP + N-Acetyl-D-mannosamine  (cytosol)
   Genes: 1267003_._3_._peg_._311 or 1267003_._3_._peg_._845

6. UDP-N-acetyl-D-glucosamine 4-epimerase, EC 5.1.3.2, 5.1.3.7
   UDP-N-acetylglucosamine ⇌ UDP-N-acetyl-D-galactosamine  (cytosol)
   Genes: 1267003_._3_._peg_._741

7. UDP-N-acetyl-D-glucosamine 2-epimerase, EC 5.1.3.14
   UDP-N-acetylglucosamine ⇌ UDP-N-acetyl-D-mannosamine  (cytosol)
   Genes: 1267003_._3_._peg_._311 or 1267003_._3_._peg_._845

8. Phosphoenolpyruvate:UDP-N-acetyl-D-glucosamine 1-carboxyvinyl-transferase, EC 2.5.1.7
   UDP-N-acetylglucosamine + Phosphoenolpyruvate ⇌ Phosphate + UDP-N-acetylglucosamine enolpyruvate  (cytosol)
   Genes: 1267003_._3_._peg_._1297 or 1267003_._3_._peg_._2169

9. UDP-N-acetylmuramate:NADP+ oxidoreductase, EC 1.1.1.158, 1.3.1.98
   NADP + UDP-MurNAc ⇌ NADPH + H+ + UDP-N-acetylglucosamine enolpyruvate  (cytosol)
   Genes: 1267003_._3_._peg_._2292

10. N-Acetyl-D-glucosamine-6-phosphate amidohydrolase, EC 3.5.1.25
   H2O + N-Acetyl-D-glucosamine 6-phosphate ⇌ Acetate + D-Glucosamine phosphate  (cytosol)
   Genes: 1267003_._3_._peg_._599

11. D-glucosamine-6-phosphate aminohydrolase (ketol isomerizing), EC 3.5.99.6
   H2O + D-Glucosamine phosphate → NH3 + D-fructose-6-phosphate  (cytosol)
   Genes: 1267003_._3_._peg_._2300

12. D-Glucosamine 1-phosphate 1,6-phosphomutase, EC 5.4.2.10
   D-Glucosamine1-phosphate ⇌ D-Glucosamine phosphate  (cytosol)
   Genes: 1267003_._3_._peg_._2297

13. UDP-glucose 4,6-hydro-lyase (UDP-4-dehydro-6-deoxy-D-glucose-forming), EC 4.2.1.76
   UDP-glucose ⇌ H2O + UDP-4-oxo-6-deoxy-D-glucose  (cytosol)
   Genes: 1267003_._3_._peg_._1012

14. Acetyl-CoA:D-glucosamine-1-phosphate N-acetyltransferase, EC 2.3.1.157
   Acetyl-CoA + D-Glucosamine1-phosphate → CoA + H+ + N-Acetyl-D-glucosamine1-phosphate  (cytosol)
   Genes: 1267003_._3_._peg_._1313 and 1267003_._3_._peg_._1313

15. ATP:D-galacturonate 1-phosphotransferase, EC 2.7.1.44
   ATP + D-Galacturonate ⇌ ADP + H+ + D-Galacturonate 1-phosphate  (cytosol)
   Genes: 1267003_._3_._peg_._495